39488.0 (lanl/friendlyNets): Phenylalanine, tyrosine and tryptophan biosynthesis
Organism: Anaerobutyricum hallii
21 reactions and 19 genes.
The model file names no subsystems; reactions are grouped by the subsystem or pathway that their identifiers have in BiGG, VMH, KEGG or MetaCyc, so a group may be only a fragment of its pathway.

reaction | equation | compartment | EC | gene rule | PMID
ATP:shikimate 3-phosphotransferase | Shikimate + ATP => 3-phosphoshikimate + ADP + H+ | cytosol | 2.7.1.71 | QUF81261.1 or QUF79867.1 | -
Phosphoenolpyruvate:3-phosphoshikimate 5-O-(1-carboxyvinyl)-transferase | Phosphoenolpyruvate + 3-phosphoshikimate <=> Phosphate + 5-O--1-Carboxyvinyl-3-phosphoshikimate | cytosol | 2.5.1.19 | QUF81453.1 | -
5-O-(1-Carboxyvinyl)-3-phosphoshikimate phosphate-lyase (chorismate-forming) | 5-O--1-Carboxyvinyl-3-phosphoshikimate => Phosphate + Chorismate | cytosol | 4.2.3.5 | QUF81324.1 | -
Chorismate pyruvate-lyase (amino-accepting) | L-Glutamine + Chorismate => Anthranilate + Pyruvate + L-Glutamate + H+ | cytosol | 4.1.3.27 | QUF81175.1 and QUF81176.1 | -
N-(5-Phospho-D-ribosyl)anthranilate:pyrophosphate phosphoribosyl-transferase | Anthranilate + PRPP => PPi + H+ + N-5-phosphoribosyl-anthranilate | cytosol | 2.4.2.18 | QUF81312.1 | -
N-(5-Phospho-beta-D-ribosyl)anthranilate ketol-isomerase | N-5-phosphoribosyl-anthranilate <=> 1-(2-carboxyphenylamino)-1-deoxyribulose 5-phosphate | cytosol | 5.3.1.24 | QUF81178.1 | -
1-(2-Carboxyphenylamino)-1-deoxy-D-ribulose-5-phosphate carboxy-lyase(cyclizing) | H+ + 1-(2-carboxyphenylamino)-1-deoxyribulose 5-phosphate => H2O + CO2 + Indoleglycerol phosphate | cytosol | 4.1.1.48 | QUF81177.1 | -
(1S,2R)-1-C-(indol-3-yl)glycerol 3-phosphate D-glyceraldehyde-3-phosphate-lyase | Indoleglycerol phosphate <=> Glyceraldehyde3-phosphate + indol | cytosol | 4.1.2.8, 4.2.1.20 | QUF81179.1 and QUF81180.1 | -
L-serine hydro-lyase (adding indole; L-tryptophan-forming) | L-Serine + indol => L-Tryptophan + H2O | cytosol | 4.2.1.122, 4.2.1.20 | QUF81179.1 and QUF81180.1 | -
Chorismate pyruvatemutase | Chorismate => Prephenate | cytosol | 5.4.99.5 | QUF79867.1 or QUF81699.1 | -
Prephenate:NAD+ oxidoreductase(decarboxylating) | Prephenate + NAD => p-hydroxyphenylpyruvate + NADH + CO2 | cytosol | 1.3.1.12 | QUF81453.1 or QUF81455.1 | -
Prephenate:NADP+ oxidoreductase(decarboxylating) | NADP + Prephenate => NADPH + CO2 + p-hydroxyphenylpyruvate | cytosol | 1.3.1.13 | QUF81455.1 | -
prephenate hydro-lyase (decarboxylating; phenylpyruvate-forming) | H+ + Prephenate => Phenylpyruvate + H2O + CO2 | cytosol | 4.2.1.51, 4.2.1.91 | QUF79867.1 or QUF81699.1 | -
chorismate pyruvate-lyase (amino-accepting; anthranilate-forming) | NH3 + Chorismate => H2O + Pyruvate + H+ + Anthranilate | cytosol | 4.1.3.27 | QUF81175.1 and QUF81176.1 | -
Shikimate:NADP+ 3-oxidoreductase | NADP + Shikimate <=> 3-Dehydroshikimate + NADPH + H+ | cytosol | 1.1.1.25, 1.1.1.282 | QUF79856.1 or QUF79866.1 or QUF79860.1 | -
shikimate:NAD+ 3-oxidoreductase | NAD + Shikimate <=> NADH + H+ + 3-Dehydroshikimate | cytosol | 1.1.1.-, 1.1.1.282 | QUF79856.1 or QUF79866.1 or QUF79860.1 | -
L-quinate:NAD+ 3-oxidoreductase | Quinate + NAD <=> NADH + H+ + 5-Dehydroquinate | cytosol | 1.1.1.24, 1.1.1.282 | QUF79856.1 or QUF79866.1 or QUF79860.1 | -
3-Dehydroquinate hydro-lyase | 5-Dehydroquinate => H2O + 3-Dehydroshikimate | cytosol | 4.2.1.10 | QUF79865.1 | -
L-quinate:NADP+ 3-oxidoreductase | NADP + Quinate <=> NADPH + H+ + 5-Dehydroquinate | cytosol | 1.1.1.282 | QUF79856.1 or QUF79866.1 or QUF79860.1 | -
Phosphoenolpyruvate:D-erythrose-4-phosphate C-(1-carboxyvinyl)transferase (phosphate hydrolysing, 2-carboxy-2-oxoethyl-forming) | H2O + Phosphoenolpyruvate + D-Erythrose4-phosphate => Phosphate + DAHP | cytosol | 2.5.1.54, 4.1.2.15 | QUF80318.1 | -
2-Dehydro-3-deoxy-D-arabino-heptonate 7-phosphate phosphate-lyase (cyclyzing) | DAHP => 5-Dehydroquinate + Phosphate | cytosol | 4.2.3.4 | QUF81132.1 | -

Genes: QUF81179.1, QUF81180.1, QUF81261.1, QUF79867.1, QUF81453.1, QUF81455.1, QUF81132.1, QUF81175.1, QUF81176.1, QUF81699.1, QUF79856.1, QUF79866.1, QUF79860.1, QUF81324.1, QUF81178.1, QUF81312.1, QUF79865.1, QUF80318.1, QUF81177.1